One subsystem of AGORA2 Bacillus cereus AH1271, a genome-scale metabolic model of Bacillus cereus AH1271, version 2.01: 30 reactions and 39 genes.

- chorismate + L-glutamine -> 4-amino-4-deoxychorismate + L-glutamate in the cytosol. 4-amino-4-deoxychorismate synthase (EC 2.6.1.85), encoded by 526992.3.4019_21.peg or 526992.3.4020_22.peg.
- 4-amino-4-deoxychorismate -> 4-Aminobenzoate + H+ + Pyruvate in the cytosol. 4-aminobenzoate synthase (EC 4.1.3.38), encoded by 526992.3.4018.peg.
- 2-Amino-4-hydroxy-6-hydroxymethyl-7,8-dihydropteridine + 4-Aminobenzoate -> Dihydropteroate + H2O in the cytosol. dihydropteroate synthase (EC 2.5.1.15), encoded by (BCERE0028_RS00125 or WP_033655950.1) or WP_000664616.1.
- ATP + Dihydropteroate + L-glutamate -> ADP + 7,8-Dihydrofolate + H+ + phosphate in the cytosol. dihydrofolate synthase (EC 6.3.2.12), encoded by 526992.3.1991_11_19.peg.
- 7,8-Dihydrofolate + NADP+ <-> Folate + NADPH in the cytosol. dihydrofolate reductase (EC 1.5.1.3), encoded by WP_000637217.1 or BCERE0028_RS02945 or BCERE0028_RS10150.
- 7,8-Dihydrofolate + H+ + NADPH <-> NADP+ + 5,6,7,8-Tetrahydrofolate in the cytosol. Dihydrofolate Reductase (EC 1.5.1.3), encoded by 526992.3.3935_12.peg or 526992.3.4017_16.peg or 526992.3.5641_12.peg.
- 5-formyltetrahydrofolate(2-) + L-glutamate <-> H+ + N-Formyl-L-glutamate + 5,6,7,8-Tetrahydrofolate in the cytosol. 5-Formyltetrahydrofolate:L-glutamate N-formiminotransferase, encoded by WP_000598786.1 or BCERE0028_RS17765.
- ATP + L-glutamate + 5,6,7,8-Tetrahydrofolate -> ADP + H+ + phosphate + Tetrahydrofolyl-[Glu](2) in the cytosol. TetrahydrofolateL-glutamate gamma-ligase (ADP-forming) (EC 6.3.2.17), encoded by 526992.3.1991_11_19.peg.
- ATP + Formate + 5,6,7,8-Tetrahydrofolate -> 10-Formyltetrahydrofolate + ADP + phosphate in the cytosol. Formate-Tetrahydrofolate Ligase (EC 6.3.2.17), encoded by BCERE0028_RS09820 or WP_012644371.1.
- 10-Formyltetrahydrofolate + ATP + 4 L-glutamate -> 10-formyltetrahydrofolate-[Glu](5) + ADP + 3 H2O + H+ + phosphate in the cytosol. Folylpolyglutamate Synthetase (10Fthf) (EC 6.3.2.17), encoded by BCERE0028_RS20600 and BCERE0028_RS20600.
- H2O + 5,10-Methenyltetrahydrofolate <-> 10-Formyltetrahydrofolate + H+ in the cytosol. Methenyltetrahydrofolate Cyclohydrolase (EC 3.5.4.9), encoded by (WP_012644371.1 or BCERE0028_RS09820) or (BCERE0028_RS19415 and BCERE0028_RS19415).
- 5-Formiminotetrahydrofolate + L-glutamate <-> N-Formimidoyl-L-glutamate + H+ + 5,6,7,8-Tetrahydrofolate in the cytosol. Glutamate formiminotransferase (EC 2.1.2.5) @ Glutamate formyltransferase, encoded by BCERE0028_RS17765 or WP_000598786.1.
- Glycine + NAD+ + 5,6,7,8-Tetrahydrofolate -> CO2 + 5,10-Methylenetetrahydrofolate + NADH + Ammonium in the cytosol. Glycine Cleavage System (EC 2.1.2.10), encoded by BCERE0028_RS01435 or WP_000088564.1.
- 5-Methyltetrahydrofolate + NADP+ <-> 2 H+ + 5,10-Methylenetetrahydrofolate + NADPH in the cytosol. methylenetetrahydrofolate reductase NADPH2 (EC 1.5.1.20), encoded by BCERE0028_RS19800.
- 5,10-Methylenetetrahydrofolate + NADP+ <-> 5,10-Methenyltetrahydrofolate + NADPH in the cytosol. Methylenetetrahydrofolate Dehydrogenase (NADP) (EC 1.5.1.5), encoded by BCERE0028_RS19415 and BCERE0028_RS19415.
- 5-formyltetrahydrofolate(2-) + H+ <-> H2O + 5,10-Methenyltetrahydrofolate in the cytosol. aminomethyltransferase, encoded by BCERE0028_RS01435 or WP_000088564.1.
- N2-Formyl-N1-(5-phospho-D-ribosyl)glycinamide + 2 H+ + 5,6,7,8-Tetrahydrofolate <-> N1-(5-Phospho-D-ribosyl)glycinamide + H2O + 5,10-Methenyltetrahydrofolate in the cytosol. rxn03005, encoded by WP_000088564.1 or BCERE0028_RS01435.
- ATP + 7,8-Dihydrofolate + Formate <-> 10-Formyldihydrofolate + ADP + phosphate in the cytosol. Formate:dihydrofolate ligase (ADP-forming), encoded by WP_000711591.1.
- 2-Amino-4-hydroxy-6-hydroxymethyl-7,8-dihydropteridine diphosphate + 4-Aminobenzoate -> Dihydropteroate + Diphosphate in the cytosol. dihydropteroate synthase (EC 2.5.1.15), encoded by 526992.3.4017_16.peg.
- 7,8-dihydroneopterin 3-triphosphate(4-) + 3 H2O -> Dihydroneopterin + 2 H+ + 3 phosphate in the cytosol. alkaline phosphatase (Dihydroneopterin) (EC 3.1.3.1), encoded by WP_000454762.1 or WP_000434863.1 or WP_000435019.1 or WP_000750583.1 or WP_000714923.1 or BCERE0028_RS20110 or WP_000418921.1 or WP_000347517.1.
- Dihydroneopterin -> 2-Amino-4-hydroxy-6-hydroxymethyl-7,8-dihydropteridine + glycolaldehyde in the cytosol. dihydroneopterin aldolase (EC 4.1.2.25), encoded by 526992.3.4016_7.peg.
- 2-Amino-4-hydroxy-6-hydroxymethyl-7,8-dihydropteridine + ATP -> 2-Amino-4-hydroxy-6-hydroxymethyl-7,8-dihydropteridine diphosphate + AMP + H+ in the cytosol. 2-amino-4-hydroxy-6-hydroxymethyldihydropteridine diphosphokinase (EC 2.7.6.3), encoded by 526992.3.4015.peg.
- meso-2,6-Diaminoheptanedioate + H2O + NADP+ <-> H+ + L-2-Amino-6-oxopimelate + NADPH + Ammonium in the cytosol. Meso-diaminopimelate D-dehydrogenase (EC 1.4.1.16), encoded by 526992.3.4808.peg.
- 7,8-dihydroneopterin 3-triphosphate(4-) + H2O -> Dihydroneopterin monophosphate + H+ + Diphosphate in the cytosol. Dihydroneopterin triphosphate pyrophosphatase (EC 3.6.1.-), no gene assigned.
- Dihydroneopterin monophosphate + H2O -> Dihydroneopterin + phosphate in the cytosol. Dihydroneopterin monophosphate dephosphorylase (EC 3.6.1.-), no gene assigned.
- 5-formyltetrahydrofolate(2-) + ATP -> ADP + 5,10-Methenyltetrahydrofolate + phosphate in the cytosol. 5-Formethyltetrahydrofolate Cyclo-Ligase (EC 6.3.3.2), encoded by (WP_002073035.1 or BCERE0028_RS19750 or WP_001206415.1) or WP_001236569.1.
- GTP + H2O -> Formamidopyrimidine nucleoside triphosphate in the cytosol. GTP 7, 8-8, 9-Dihydrolase (EC 3.5.4.16), encoded by BCERE0028_RS07055.
- Formamidopyrimidine nucleoside triphosphate + H2O -> 2,5-Diaminopyrimidine nucleoside triphosphate + Formate + H+ in the cytosol. Formamidopyrimidine Nucleoside Triphosphate 7, 8-8, 9-Dihydrolase (EC 3.5.4.16), encoded by BCERE0028_RS07055.
- 2,5-Diaminopyrimidine nucleoside triphosphate -> 2,5-Diamino-6-(5-triphosphoryl-3,4-trihydroxy-2-oxopentyl)- amino-4-oxopyrimidine in the cytosol. GTP 7, 8-8, 9-Dihydrolase (EC 3.5.4.16), encoded by BCERE0028_RS07055.
- 7,8-dihydroneopterin 3-triphosphate(4-) + H2O -> 2,5-Diamino-6-(5-triphosphoryl-3,4-trihydroxy-2-oxopentyl)- amino-4-oxopyrimidine in the cytosol. 2-Amino-4-Hydroxy-6- (Erythro-1, 2, 3-Trihydroxypropyl) Dihydropteridine Triphosphate 7, 8-8, 9-Dihydrolase (EC 3.5.4.16), encoded by BCERE0028_RS07055.

Subsystem: Folate metabolism